A KEGG organism pathway
Organism: Bradyrhizobium sp. CCGE-LA001 (Prokaryotes > Bacteria > Alphaproteobacteria > Bradyrhizobium)
Derived from the reference map by orthology, which does not show that the pathway is active here.
Only part of this genome's gene assignments is listed here.

Reaction sequence 1
1) L-Glutamate => N-Acetyl-L-glutamate. Acetyl-CoA + L-Glutamate <=> CoA + N-Acetyl-L-glutamate (R00259, EC 2.3.1.1). Catalysed by glutamate N-acetyltransferase / amino-acid N-acetyltransferase: BCCGELA001_02820.
2) N-Acetyl-L-glutamate => N-Acetyl-L-glutamate 5-phosphate. ATP + N-Acetyl-L-glutamate <=> ADP + N-Acetyl-L-glutamate 5-phosphate (R02649, EC 2.7.2.8). Catalysed by acetylglutamate kinase: BCCGELA001_03830.
3) N-Acetyl-L-glutamate 5-phosphate => N-Acetyl-L-glutamate 5-semialdehyde. N-Acetyl-L-glutamate 5-semialdehyde + Orthophosphate + NADP+ <=> N-Acetyl-L-glutamate 5-phosphate + NADPH + H+ (R03443, EC 1.2.1.38). Catalysed by N-acetyl-gamma-glutamyl-phosphate reductase: BCCGELA001_18200.
4) N-Acetyl-L-glutamate 5-semialdehyde => N-Acetylornithine. N-Acetylornithine + 2-Oxoglutarate <=> N-Acetyl-L-glutamate 5-semialdehyde + L-Glutamate (R02283, EC 2.6.1.11). Catalysed by acetylornithine/N-succinyldiaminopimelate aminotransferase: argD (BCCGELA001_19615), BCCGELA001_34140.
5) N-Acetylornithine => L-Ornithine. N-Acetylornithine + H2O <=> Acetate + L-Ornithine (R00669, EC 3.5.1.16). Catalysed by acetylornithine deacetylase: BCCGELA001_10800, BCCGELA001_17355, BCCGELA001_22920. Alternatively: N-Acetylornithine + L-Glutamate <=> L-Ornithine + N-Acetyl-L-glutamate (R02282, EC 2.3.1.35). Catalysed by glutamate N-acetyltransferase / amino-acid N-acetyltransferase: BCCGELA001_02820.

Reaction sequence 2
1) Carbamoyl phosphate + L-Ornithine => L-Citrulline. Carbamoyl phosphate + L-Ornithine <=> Orthophosphate + L-Citrulline (R01398, EC 2.1.3.3). Catalysed by ornithine carbamoyltransferase: BCCGELA001_34135.
2) L-Citrulline + L-Aspartate => N-(L-Arginino)succinate. ATP + L-Citrulline + L-Aspartate <=> AMP + Diphosphate + N-(L-Arginino)succinate (R01954, EC 6.3.4.5). Catalysed by argininosuccinate synthase: BCCGELA001_01570.
3) N-(L-Arginino)succinate => L-Arginine + Fumarate. N-(L-Arginino)succinate <=> Fumarate + L-Arginine (R01086, EC 4.3.2.1). Catalysed by argininosuccinate lyase: BCCGELA001_04875.

Reaction sequence 3 (genes listed for only part of it)
1) Ammonia => L-Glutamine. ATP + L-Glutamate + Ammonia <=> ADP + Orthophosphate + L-Glutamine (R00253, EC 6.3.1.2). Catalysed by glutamine synthetase: BCCGELA001_17425, glnA (BCCGELA001_21055), BCCGELA001_28795, BCCGELA001_34280.
2) L-Glutamine => Carbamoyl phosphate. 2 ATP + L-Glutamine + HCO3- + H2O <=> 2 ADP + Orthophosphate + L-Glutamate + Carbamoyl phosphate (R00575, EC 6.3.5.5). Catalysed by carbamoyl-phosphate synthase large subunit: BCCGELA001_06995; carbamoyl-phosphate synthase small subunit: BCCGELA001_07015.
3) Carbamoyl phosphate => L-Citrulline. Reaction R01398 (BCCGELA001_34135), as in step 1 of reaction sequence 2.
4) L-Citrulline => N-(L-Arginino)succinate. Reaction R01954 (BCCGELA001_01570), as in step 2 of reaction sequence 2.
5) N-(L-Arginino)succinate => L-Arginine. Reaction R01086 (BCCGELA001_04875), as in step 3 of reaction sequence 2.
6) L-Arginine => CO2 + Ammonia. Reaction R13308.

Further reactions
- N-Acetyl-L-citrulline => L-Citrulline. N-Acetyl-L-citrulline + H2O <=> Acetate + L-Citrulline (R09107, EC 3.5.1.16). Catalysed by acetylornithine deacetylase: BCCGELA001_10800, BCCGELA001_17355, BCCGELA001_22920.
- L-Arginine => L-Ornithine + Urea. L-Arginine + H2O <=> L-Ornithine + Urea (R00551, EC 3.5.3.1). Catalysed by arginase: BCCGELA001_04660, BCCGELA001_26075.
- L-Glutamine => Ammonia. L-Glutamine + H2O <=> L-Glutamate + Ammonia (R00256, EC 3.5.1.2, 6.3.5.5). Catalysed by glutaminase: BCCGELA001_16365, BCCGELA001_23515; carbamoyl-phosphate synthase large subunit: BCCGELA001_06995; carbamoyl-phosphate synthase small subunit: BCCGELA001_07015; phosphoribosylformylglycinamidine synthase subunit PurQ / glutaminase: BCCGELA001_24430.
- Urea-1-carboxylate => CO2. Urea-1-carboxylate + H2O <=> 2 CO2 + 2 Ammonia (R00005, EC 3.5.1.54). Catalysed by allophanate hydrolase: BCCGELA001_34435.
- Urea => Ammonia + HCO3-. Urea + 2 H2O <=> HCO3- + 2 Ammonia (R13420, EC 3.5.1.5). Catalysed by urease subunit alpha: ureC (BCCGELA001_32615); urease subunit beta: ureB (BCCGELA001_32625); urease subunit gamma: ureA (BCCGELA001_32630).
- 2-Oxoglutarate => L-Glutamate. L-Aspartate + 2-Oxoglutarate <=> Oxaloacetate + L-Glutamate (R00355, EC 2.6.1.1). Catalysed by aspartate aminotransferase: BCCGELA001_06815.

Name of this pathway: Arginine biosynthesis - Bradyrhizobium sp. CCGE-LA001
KEGG pathway brc00220
Class: Metabolism > Amino acid metabolism

Modules complete in this genome
- Ornithine biosynthesis, glutamate => ornithine (M00028)
- Arginine biosynthesis, ornithine => arginine (M00844)
